AGORA2 Escherichia coli KTE153: Glutamate metabolism
Organism: Escherichia coli KTE153
12 reactions and 18 genes.

- D-Glutamate <-> 5-Oxo-D-proline + Water in the cytosol. D-Glutamate hydro-lyase (cyclizing), encoded by WKA_RS09925.
- D-Glutamate <-> L-glutamate in the cytosol. glutamate racemase (EC 5.1.1.3), encoded by 1169393.3.4251.peg.
- 4-Aminobutanoate + 2-Oxoglutarate <-> L-glutamate + Succinic semialdehyde in the cytosol. 4-aminobutyrate transaminase (EC 2.6.1.19), encoded by WKA_RS09805.
- 2-Oxoglutarate + L-alanine <-> L-glutamate + Pyruvate in the cytosol. L-Alanine Transaminase (EC 2.6.1.2), encoded by 1169393.3.2470.peg.
- ATP + L-glutamate + proton <-> ADP + L-Glutamyl 1-phosphate in the cytosol. ATP:L-glutamate 1-phosphotransferase, encoded by WKA_RS08490 or WP_000111269.1.
- ATP + L-glutamate + Ammonium -> ADP + L-glutamine + proton + hydrogenphosphate in the cytosol. Glutamine Synthetase (EC 6.3.1.2), encoded by 1169393.3.4145_18.peg.
- L-glutamine + Water -> L-glutamate + Ammonium in the cytosol. glutaminase (EC 1.4.1.13, 1.4.7.1, 3.5.1.2, 3.5.1.38, 4.3.3.6, 6.3.4.2, 6.3.5.2, 6.3.5.4, 6.3.5.5), encoded by 1169393.3.1638.peg or 1169393.3.637.peg.
- L-glutamate + proton -> 4-Aminobutanoate + Carbon dioxide in the cytosol. Glutamate Decarboxylase (EC 4.1.1.15), encoded by WP_001295380.1 or WP_000978663.1.
- 2 L-glutamate + Nicotinamide adenine dinucleotide phosphate <-> 2-Oxoglutarate + L-glutamine + proton + Nicotinamide adenine dinucleotide phosphate - reduced in the cytosol. L-Glutamate:NADP+ oxidoreductase (transaminating) (EC 1.4.1.13), encoded by (WKA_RS06860 or WKA_RS09865) and WKA_RS06865.
- 2-Oxoglutarate + L-glutamine + proton + Nicotinamide adenine dinucleotide - reduced -> 2 L-glutamate + Nicotinamide adenine dinucleotide in the cytosol. glutamate synthase (NADH2) (EC 1.4.1.13), encoded by 1169393.3.2624_2.peg or 1169393.3.3387_1.peg or 1169393.3.3388_2.peg.
- 1-Pyrroline-5-carboxylate + 2 Water + Nicotinamide adenine dinucleotide -> L-glutamate + proton + Nicotinamide adenine dinucleotide - reduced in the cytosol. 1-pyrroline-5-carboxylate dehydrogenase (EC 1.5.1.12), encoded by WKA_RS17705.
- L-Glutamate 5-semialdehyde + Water + Nicotinamide adenine dinucleotide -> L-glutamate + 2 proton + Nicotinamide adenine dinucleotide - reduced in the cytosol. 1-pyrroline-5-carboxylate dehydrogenase (EC 1.5.1.12), encoded by WKA_RS17705.

Genes: WKA_RS09805, 1169393.3.2470.peg, WKA_RS08490, WP_000111269.1, 1169393.3.4145_18.peg, WP_001295380.1, WP_000978663.1, WKA_RS09925, 1169393.3.1638.peg, 1169393.3.637.peg, WKA_RS06860, WKA_RS09865, WKA_RS06865, 1169393.3.4251.peg, 1169393.3.2624_2.peg, 1169393.3.3387_1.peg, 1169393.3.3388_2.peg, WKA_RS17705